Degradation of flavonoids - Ketogulonicigenium vulgare WSH-001
KEGG pathway kvl00946
Organism: Ketogulonicigenium vulgare WSH-001 (Prokaryotes > Bacteria > Alphaproteobacteria > Ketogulonicigenium)
Genes are placed on KEGG's reference pathway by orthology. The organism may not use every step.
Class: Metabolism > Biosynthesis of other secondary metabolites

Reactions:
  Daidzin => Daidzein. Daidzin + H2O <=> Daidzein + beta-D-Glucose (R13051, EC 3.2.1.21). Catalysed by beta-glucosidase: bglSf (KVU_0214), bglSb (KVU_0933); beta-glucosidase: bglA (KVU_1334).
  Genistin => Genistein. Genistin + H2O <=> Genistein + beta-D-Glucose (R13052, EC 3.2.1.21). Catalysed by beta-glucosidase: bglSf, bglSb; beta-glucosidase: bglA.
  Isoquercitrin => Quercetin. Isoquercitrin + H2O <=> Quercetin + beta-D-Glucose (R13065, EC 3.2.1.21). Catalysed by beta-glucosidase: bglSf, bglSb; beta-glucosidase: bglA.
  Naringenin 7-O-beta-D-glucoside => Naringenin. Naringenin 7-O-beta-D-glucoside + H2O <=> Naringenin + beta-D-Glucose (R13081, EC 3.2.1.21). Catalysed by beta-glucosidase: bglSf, bglSb; beta-glucosidase: bglA.
